bin10.fa_assembly.RAST.mdl (vicru93/Community-scale-metabolic-modelling-in-AD): Citrate cycle (TCA cycle)
Organism: an organism or community that the file does not name
7 reactions and 10 genes.
The model file names no subsystems; reactions are grouped by the subsystem or pathway that their identifiers have in BiGG, VMH, KEGG or MetaCyc, so a group may be only a fragment of its pathway.

1. (S)-malate hydro-lyase (fumarate-forming), EC 4.2.1.2
   L-Malate <-> H2O + Fumarate  (cytosol)
   Genes: (bin10.fa_assembly.RAST.CDS.2399 and bin10.fa_assembly.RAST.CDS.2380) or bin10.fa_assembly.RAST.CDS.2379

2. Isocitrate:NADP+ oxidoreductase (decarboxylating), EC 1.1.1.42
   NADP + Isocitrate <-> NADPH + H+ + Oxalosuccinate  (cytosol)
   Genes: bin10.fa_assembly.RAST.CDS.2266 and bin10.fa_assembly.RAST.CDS.2266_mRNA

3. oxalosuccinate carboxy-lyase (2-oxoglutarate-forming), EC 4.1.1.-, 1.1.1.42
   H+ + Oxalosuccinate -> CO2 + 2-Oxoglutarate  (cytosol)
   Genes: bin10.fa_assembly.RAST.CDS.2266 and bin10.fa_assembly.RAST.CDS.2266_mRNA

4. 2-oxoglutarate:ferredoxin oxidoreductase (decarboxylating), EC 1.2.7.3
   CoA + 2-Oxoglutarate + 2 Oxidizedferredoxin -> CO2 + H+ + Succinyl-CoA + 2 Reducedferredoxin  (cytosol)
   Genes: bin10.fa_assembly.RAST.CDS.2479 and bin10.fa_assembly.RAST.CDS.2481 and bin10.fa_assembly.RAST.CDS.2480

5. isocitrate hydro-lyase (cis-aconitate-forming), EC 4.2.1.3
   Isocitrate <-> H2O + cis-Aconitate  (cytosol)
   Genes: bin10.fa_assembly.RAST.CDS.834_mRNA and bin10.fa_assembly.RAST.CDS.834

6. citrate hydro-lyase (cis-aconitate-forming), EC 4.2.1.4, 4.2.1.3
   Citrate <-> H2O + cis-Aconitate  (cytosol)
   Genes: bin10.fa_assembly.RAST.CDS.834_mRNA and bin10.fa_assembly.RAST.CDS.834

7. acetyl-CoA:oxaloacetate C-acetyltransferase (thioester-hydrolysing), EC 2.3.3.1, 2.3.3.16, 4.1.3.7, 2.3.3.3
   H2O + Acetyl-CoA + Oxaloacetate -> CoA + H+ + Citrate  (cytosol)